AGORA2 Escherichia coli str K 12 substr MDS42: Nitrogen metabolism
Organism: Escherichia coli str K 12 substr MDS42
6 reactions and 3 genes.

1. carbamate hydro-lyase, EC 4.2.1.104
   Cyanate + Water -> Carbamate  (cytosol)
   Genes: ECMDS42_RS01350
   MetaNetX MNXR17227

2. carbamate hydro-lyase, EC 4.2.1.104
   Carbamate + 2 proton <-> Carbon dioxide + Ammonium  (cytosol)
   Genes: ECMDS42_RS01350
   MetaNetX MNXR81877

3. Cyanate C-N-lyase
   Cyanate + proton + Bicarbonate <-> Carbamate + Carbon dioxide  (cytosol)
   Genes: ECMDS42_RS01350

4. nitric oxide dioxygenase, EC 1.14.12.17
   Nicotinamide adenine dinucleotide - reduced + 2 Nitric oxide + 2 O2 -> proton + Nicotinamide adenine dinucleotide + 2 Nitrate  (cytosol)
   Genes: 1110693.3.2088_88.peg
   MetaNetX MNXR3849

5. nitric oxide dioxygenase, EC 1.14.12.17
   Nicotinamide adenine dinucleotide phosphate - reduced + 2 Nitric oxide + 2 O2 -> proton + Nicotinamide adenine dinucleotide phosphate + 2 Nitrate  (cytosol)
   Genes: 1110693.3.2088_88.peg
   MetaNetX MNXR3850

6. Ureidoglycolate hydrolase, EC 3.5.3.19
   Water + 2 proton + (-)-Ureidoglycolate -> Carbon dioxide + glyoxylate + 2 Ammonium  (cytosol)
   Genes: ECMDS42_RS02050
   MetaNetX MNXR84388

Genes: ECMDS42_RS01350, 1110693.3.2088_88.peg, ECMDS42_RS02050